Cardiolipin Biosynthesis CL(12:0/a-13:0/i-17:0/23:0) (SMP0192020)

Organism: Homo sapiens
Category: Metabolite Pathway / Metabolic

Description:
Cardiolipin (CL) is an important component of the inner mitochondrial membrane where it constitutes about 20% of the total lipid composition. It is essential for the optimal function of numerous enzymes that are involved in mitochondrial energy metabolism (Wikipedia). Cardiolipin biosynthesis occurs mainly in the mitochondria, but there also exists an alternative synthesis route for CDP-diacylglycerol that takes place in the endoplasmic reticulum. This second route may supplement this pathway. All membrane-localized enzymes are coloured dark green in the image. First, dihydroxyacetone phosphate (or glycerone phosphate) from glycolysis is used by the cytosolic enzyme glycerol-3-phosphate dehydrogenase [NAD(+)] to synthesize sn-glycerol 3-phosphate. Second, the mitochondrial outer membrane enzyme glycerol-3-phosphate acyltransferase esterifies an acyl-group to the sn-1 position of sn-glycerol 3-phosphate to form 1-acyl-sn-glycerol 3-phosphate (lysophosphatidic acid or LPA). Third, the enzyme 1-acyl-sn-glycerol-3-phosphate acyltransferase converts LPA into phosphatidic acid (PA or 1,2-diacyl-sn-glycerol 3-phosphate) by esterifying an acyl-group to the sn-2 position of the glycerol backbone. PA is then transferred to the inner mitochondrial membrane to continue cardiolipin synthesis. Fourth, magnesium-dependent phosphatidate cytidylyltransferase catalyzes the conversion of PA into CDP-diacylglycerol. Fifth, CDP-diacylglycerol--glycerol-3-phosphate 3-phosphatidyltransferase synthesizes phosphatidylglycerophosphate (PGP). Sixth, phosphatidylglycerophosphatase and protein-tyrosine phosphatase dephosphorylates PGP to form phosphatidylglycerol (PG). Last, cardiolipin synthase catalyzes the synthesis of cardiolipin by transferring a phosphatidyl group from a second CDP-diacylglycerol to PG. It requires a divalent metal cation cofactor.

References:
PMID 16678169, PMID 21173190, PMID 22409430, PMID 18238778, PMID 24549054, PMID 7772607, PMID 14702039, PMID 17974005